Lactobacillus rhamnosus CASL (Tjmoutinho/Lactobacillus): Fatty acid elongation
Organism: Lacticaseibacillus rhamnosus CASL
6 reactions and 1 gene.
The model file names no subsystems; reactions are grouped by the subsystem or pathway that their identifiers have in BiGG, VMH, KEGG or MetaCyc, so a group may be only a fragment of its pathway.

1. Hexanoyl-CoA:acetyl-CoA C-acyltransferase (rxn03248_c), EC 2.3.1.16
   Acetyl-CoA + Hexanoyl-CoA <-> CoA + 3-Oxooctanoyl-CoA  (cytosol)
   Genes: 1078018_._5_._peg_._964

2. Octanoyl-CoA:acetyl-CoA C-acyltransferase (rxn02680_c), EC 2.3.1.16
   Acetyl-CoA + Octanoyl-CoA <-> CoA + 3-Oxodecanoyl-CoA  (cytosol)
   Genes: 1078018_._5_._peg_._964

3. myristoyl-CoA:acetylCoA C-myristoyltransferase (rxn02804_c), EC 2.3.1.155, 2.3.1.16
   Acetyl-CoA + Myristoyl-CoA <-> CoA + 3-Oxopalmitoyl-CoA  (cytosol)
   Genes: 1078018_._5_._peg_._964

4. Decanoyl-CoA:acetyl-CoA C-acyltransferase (rxn03243_c), EC 2.3.1.16
   Acetyl-CoA + Decanoyl-CoA <-> CoA + 3-Oxododecanoyl-CoA  (cytosol)
   Genes: 1078018_._5_._peg_._964

5. butanoyl-CoA:acetyl-CoA C-butanoyltransferase (rxn00874_c), EC 2.3.1.16, 2.3.1.9
   Acetyl-CoA + Butyryl-CoA <-> CoA + 3-Oxohexanoyl-CoA  (cytosol)
   Genes: 1078018_._5_._peg_._964 or 1078018_._5_._peg_._964

6. Lauroyl-CoA:acetyl-CoA C-acyltransferase (rxn06510_c), EC 2.3.1.16
   Acetyl-CoA + Lauroyl-CoA <-> CoA + 3-Oxotetradecanoyl-CoA  (cytosol)
   Genes: 1078018_._5_._peg_._964